Citrate cycle (TCA cycle) in Gardnerella vaginalis
Subsystem of 2702.100 (emmamglass/Gardnerella_Pangenome), a genome-scale metabolic model of Gardnerella vaginalis. It holds 3 reactions and 4 genes.
The model file names no subsystems; reactions are grouped by the subsystem or pathway that their identifiers have in BiGG, VMH, KEGG or MetaCyc, so a group may be only a fragment of its pathway.
Gene identifiers with a prefix, such as ccv:CCV52592_0433, appear to be sequence matches in KEGG and can belong to other species.

1. Fumarate Hydratase, EC 4.2.1.2
   L-Malate ⇌ H2O + Fumarate  (cytosol)
   Genes: ccv:CCV52592_0433

2. Complex_II, EC 1.3.5.1
   Q + Succinate ⇌ QH2 + Fumarate  (cytosol)
   Genes: gva:HMPREF0424_0636 or gva:HMPREF0424_0867

3. Malate Dehydrogenase (Nad), EC 1.1.1.299, 1.1.1.37
   NAD + L-Malate ⇌ NADH + Oxaloacetate + H+  (cytosol)
   Genes: gva:HMPREF0424_0584